Sulfur cycle - Methylosinus sporium
KEGG pathway mspr01320
Organism: Methylosinus sporium (Prokaryotes > Bacteria > Alphaproteobacteria > Methylosinus)
Genes are placed on KEGG's reference pathway by orthology. The organism may not use every step.
Only part of this genome's gene assignments is listed here.
Class: Pathway map

Sulfur is one of the six most common chemical elements CHNOPS that constitute living organisms. This map shows a biogeochemical cycle of sulfur compounds and how different microorganisms are responsible for chemical transformations under different environments including atmospheric, hydrospheric and lithospheric environments. Details of chemical reactions and responsible enzymes are shown in map00920 for Sulfur metabolism. Here chemical transformations are represented by KEGG modules, including sulfur reduction from elemental sulfur to hydrogen sulfide by sulfur-reducing bacteria and archaea, sulfide oxidation from hydrogen sulfide to elemental sulfur by sulfur-oxidizing phototrophs, sulfur oxidataion from thiosulfate to sulfate by sulfur-oxidizing chemotrophs, dissimilatory sulfate reduction by sulfate-reducing bacteria and archaea, and assimilatory sulfate reduction by both prokaryotes and eukaryotes excluding animals.

## Assimilatory sulfate reduction, sulfate => H2S (module M00176, complete in this genome)
(1) Sulfate => Adenylyl sulfate. ATP + Sulfate <=> Diphosphate + Adenylyl sulfate (R00529, EC 2.7.7.4). Catalysed by bifunctional enzyme CysN/CysC: cysN (MSP5_002200); sulfate adenylyltransferase subunit 2: cysD (MSP5_002201).
(2) Adenylyl sulfate => 3'-Phosphoadenylyl sulfate. ATP + Adenylyl sulfate <=> ADP + 3'-Phosphoadenylyl sulfate (R00509, EC 2.7.1.25). Catalysed by bifunctional enzyme CysN/CysC: cysN.
(3) 3'-Phosphoadenylyl sulfate => Sulfite. Reaction R02021.
(4) Sulfite => Hydrogen sulfide. Reaction R00858 or R00859.

## Further reactions
* Thiosulfate => Sulfate. Thiosulfate + 5 H2O + 8 Ferricytochrome c <=> 2 Sulfate + 8 Ferrocytochrome c + 10 H+ (R10151). Catalysed by sulfane dehydrogenase subunit SoxC: soxC (MSP5_001163).

## Modules complete in this genome
* Cysteine biosynthesis, serine => cysteine (M00021)
* Assimilatory sulfate reduction, sulfate => H2S (M00176)
